One subsystem of AcholeplasmataceaeBacterium.mdl (vicru93/Community-scale-metabolic-modelling-in-AD), a genome-scale metabolic model of an organism or community that the file does not name: 5 reactions and 4 genes.
The model file names no subsystems; reactions are grouped by the subsystem or pathway that their identifiers have in BiGG, VMH, KEGG or MetaCyc, so a group may be only a fragment of its pathway.

1. Undecaprenyl-diphospho-N-acetylmuramoyl-(N-acetylglucosamine)-L-alanyl-gamma-D-glutamyl-L-lysyl-D-alanyl-D-alanine:ammonia ligase (ADP-forming), EC 6.3.5.-
   ATP + NH3 + Undecaprenyl-diphospho-N-acetylmuramoyl-(N-acetylglucosamine)-L-alanyl-gamma-D-glutamyl-L-lysyl-D-alanyl-D-alanine → ADP + Phosphate + H+ + Undecaprenyl-diphospho-N-acetylmuramoyl-(N-acetylglucosamine)-L-alanyl-D-isoglutaminyl-L-lysyl-D-alanyl-D-alanine  (cytosol)
   Genes: REF_Acholeplasmataceae_bacterium_RAST.CDS.671_mRNA and REF_Acholeplasmataceae_bacterium_RAST.CDS.671
   KEGG R05030; MetaNetX MNXR100253

2. Undecaprenyl-diphosphate phosphohydrolase, EC 3.6.1.27
   H2O + Bactoprenyl diphosphate → Phosphate + 2 H+ + Undecaprenylphosphate  (cytosol)
   Genes: REF_Acholeplasmataceae_bacterium_RAST.CDS.1525 and REF_Acholeplasmataceae_bacterium_RAST.CDS.1525_mRNA
   Rhea 28095, 28097; KEGG R05627; MetaNetX MNXR134586, MNXR109723

3. UDP-N-acetylmuramoyl-L-alanyl-gamma-D-glutamyl-meso-2,6-diaminopimeloyl-D-alanyl-D-alanine:undecaprenyl-phosphate phospho-N-acetylmuramoyl-pentapeptide-transferase, EC 2.7.8.13
   UDP-N-acetylmuramoyl-L-alanyl-D-glutamyl-6-carboxy-L-lysyl-D-alanyl- D-alanine + Undecaprenylphosphate → UMP + Undecaprenyl-diphospho-N-acetylmuramoyl-L-alanyl-D-glutamyl-meso-2-6-diaminopimeloyl-D-alanyl-D-alanine  (cytosol)
   Rhea 28387, 28389; KEGG R05630; MetaNetX MNXR142080, MNXR139385

4. UDP-N-acetyl-D-glucosamine:undecaprenyl-diphospho-N-acetylmuramoyl-L-alanyl-gamma-D-glutamyl-meso-2,6-diaminopimeloyl-D-alanyl-D-alanine 4-beta-N-acetylglucosaminlytransferase, EC 2.4.1.227
   Undecaprenyl-diphospho-N-acetylmuramoyl-L-alanyl-D-glutamyl-meso-2-6-diaminopimeloyl-D-alanyl-D-alanine + UDP-N-acetylglucosamine → UDP + Undecaprenyl-diphospho-N-acetylmuramoyl--N-acetylglucosamine-L-ala-D-glu-meso-2-6-diaminopimeloyl-D-ala-D-ala  (cytosol)
   Rhea 31230; KEGG R05032; MetaNetX MNXR139325, MNXR105037

5. Undecaprenyl-diphospho-N-acetylmuramoyl-(N-acetylglucosamine)-, EC 6.3.1.2
   ATP + NH3 + Undecaprenyl-diphospho-N-acetylmuramoyl--N-acetylglucosamine-L-ala-D-glu-meso-2-6-diaminopimeloyl-D-ala-D-ala → ADP + Phosphate + H+ + Undecaprenyl-diphospho-N-acetylmuramoyl-(N-acetylglucosamine)-L-alanyl-D-glutaminyl-meso-2,6-diaminopimeloyl-D-alanyl-D-alanine  (cytosol)
   Genes: REF_Acholeplasmataceae_bacterium_RAST.CDS.671_mRNA and REF_Acholeplasmataceae_bacterium_RAST.CDS.671
   MetaNetX MNXR100254

Subsystem: Peptidoglycan biosynthesis